# Cardiolipin Biosynthesis CL(14:0/i-19:0/i-20:0/a-25:0) (PW205878)

Organism: Homo sapiens
Category: Metabolic

## Description
Cardiolipin (CL) is an important component of the inner mitochondrial membrane where it constitutes about 20% of the total lipid composition. It is essential for the optimal function of numerous enzymes that are involved in mitochondrial energy metabolism (Wikipedia). Cardiolipin biosynthesis occurs mainly in the mitochondria, but there also exists an alternative synthesis route for CDP-diacylglycerol that takes place in the endoplasmic reticulum. This second route may supplement this pathway. All membrane-localized enzymes are coloured dark green in the image. First, dihydroxyacetone phosphate (or glycerone phosphate) from glycolysis is used by the cytosolic enzyme glycerol-3-phosphate dehydrogenase [NAD(+)] to synthesize sn-glycerol 3-phosphate. Second, the mitochondrial outer membrane enzyme glycerol-3-phosphate acyltransferase esterifies an acyl-group to the sn-1 position of sn-glycerol 3-phosphate to form 1-acyl-sn-glycerol 3-phosphate (lysophosphatidic acid or LPA). Third, the enzyme 1-acyl-sn-glycerol-3-phosphate acyltransferase converts LPA into phosphatidic acid (PA or 1,2-diacyl-sn-glycerol 3-phosphate) by esterifying an acyl-group to the sn-2 position of the glycerol backbone. PA is then transferred to the inner mitochondrial membrane to continue cardiolipin synthesis. Fourth, magnesium-dependent phosphatidate cytidylyltransferase catalyzes the conversion of PA into CDP-diacylglycerol. Fifth, CDP-diacylglycerol--glycerol-3-phosphate 3-phosphatidyltransferase synthesizes phosphatidylglycerophosphate (PGP). Sixth, phosphatidylglycerophosphatase and protein-tyrosine phosphatase dephosphorylates PGP to form phosphatidylglycerol (PG). Last, cardiolipin synthase catalyzes the synthesis of cardiolipin by transferring a phosphatidyl group from a second CDP-diacylglycerol to PG. It requires a divalent metal cation cofactor.

## Reactions among these elements
1. Dihydroxyacetone phosphate + NADH => Glycerol 3-phosphate + NAD; catalysed by Glycerol-3-phosphate dehydrogenase [NAD(+)], cytoplasmic (GPD1)
2. Tetradecanoyl-CoA  + Glycerol 3-phosphate => Coenzyme A + LysoPA(14:0/0:0); catalysed by Glycerol-3-phosphate acyltransferase (GPAM), glycerol-3-phosphate acyltransferase

## Proteins
Glycerol-3-phosphate dehydrogenase [NAD(+)], cytoplasmic (GPD1, P21695); 1-Acyl-sn-glycerol-3-phosphate acyltransferase epsilon (AGPAT5, Q9NUQ2); Phosphatidate cytidylyltransferase 2 (CDS2, O95674); CDP-diacylglycerol--glycerol-3-phosphate 3-phosphatidyltransferase, mitochondrial (PGS1, Q32NB8); Phosphatidylglycerophosphatase and protein-tyrosine phosphatase 1 (PTPMT1, Q8WUK0); Cardiolipin synthase (CRLS1, Q9UJA2); Glycerol-3-phosphate acyltransferase

## Genes in the diagram
GPAM

## Metabolites
CDP-DG(i-20:0/a-25:0); Coenzyme A; Cytidine monophosphate; Cytidine triphosphate; Dihydroxyacetone phosphate; Glycerol 3-phosphate; Hydrogen Ion; Isononadecanoyl-CoA; LysoPA(14:0/0:0); NAD; NADH; PG(16:0/16:0); PGP(14:0/i-19:0); Phosphate; Pyrophosphate; Tetradecanoyl-CoA ; Water

## References
PMID 16678169, PMID 21173190, PMID 22409430, PMID 18238778